Arginine biosynthesis - Buchnera aphidicola (Cinara tujafilina)
KEGG pathway baj00220
Organism: Buchnera aphidicola (Cinara tujafilina) (Prokaryotes > Bacteria > Enterobacteria > Buchnera)
Genes are placed on KEGG's reference pathway by orthology. The organism may not use every step.
Only part of this genome's gene assignments is listed here.
Class: Metabolism > Amino acid metabolism

## Arginine biosynthesis, ornithine => arginine (module M00844, complete in this genome)
(1) Carbamoyl phosphate + L-Ornithine => L-Citrulline. Carbamoyl phosphate + L-Ornithine <=> Orthophosphate + L-Citrulline (R01398, EC 2.1.3.3). Catalysed by ornithine carbamoyltransferase: argF (BCTU_239).
(2) L-Citrulline + L-Aspartate => N-(L-Arginino)succinate. ATP + L-Citrulline + L-Aspartate <=> AMP + Diphosphate + N-(L-Arginino)succinate (R01954, EC 6.3.4.5). Catalysed by argininosuccinate synthase: argG (BCTU_031).
(3) N-(L-Arginino)succinate => L-Arginine + Fumarate. N-(L-Arginino)succinate <=> Fumarate + L-Arginine (R01086, EC 4.3.2.1). Catalysed by argininosuccinate lyase: argH (BCTU_032).

## Further reactions
* L-Glutamine => Carbamoyl phosphate. 2 ATP + L-Glutamine + HCO3- + H2O <=> 2 ADP + Orthophosphate + L-Glutamate + Carbamoyl phosphate (R00575, EC 6.3.5.5). Catalysed by carbamoyl-phosphate synthase large subunit: carB (BCTU_094); carbamoyl-phosphate synthase small subunit: carA (BCTU_095).
* L-Glutamine => Ammonia. L-Glutamine + H2O <=> L-Glutamate + Ammonia (R00256, EC 6.3.5.5). Catalysed by carbamoyl-phosphate synthase large subunit: carB; carbamoyl-phosphate synthase small subunit: carA.

## Modules complete in this genome
* Arginine biosynthesis, ornithine => arginine (M00844)
